E. coli iJR904 (bioasp/meneco-pp): Putative Transporters
Organism: an organism or community that the file does not name
6 reactions.
The model file names no subsystems; reactions are grouped by the subsystem or pathway that their identifiers have in BiGG, VMH, KEGG or MetaCyc, so a group may be only a fragment of its pathway.

- Cyanate [extraorganism] + H+ [extraorganism] -> H+ [cytosol] + Cyanate [cytosol]. Cyanate transport via proton symport, no gene assigned.
- galct-D [extraorganism] + H+ [extraorganism] <-> H+ [cytosol] + galct-D [cytosol]. D-galactarte transport via proton symport, reversible, no gene assigned.
- D-Glucarate [extraorganism] + H+ [extraorganism] <-> H+ [cytosol] + D-Glucarate [cytosol]. D-glucarate transport via proton symport, reversible, no gene assigned.
- 4-Aminobutanoate [cytosol] + glu-L [extraorganism] <-> 4-Aminobutanoate [extraorganism] + glu-L [cytosol]. 4-aminobutyrate/glutamate antiport, no gene assigned.
- 3-hydroxycinnamic acid [extraorganism] + H+ [extraorganism] <-> H+ [cytosol] + 3-hydroxycinnamic acid [cytosol]. 3-hydroxycinnamic acid transport via proton symport, reversible, no gene assigned.
- 3-(3-hydroxy-phenyl)propionate [extraorganism] + H+ [extraorganism] <-> H+ [cytosol] + 3-(3-hydroxy-phenyl)propionate [cytosol]. 3-(3-hydroxyphenyl)propionate transport via proton symport, reversible, no gene assigned.